One subsystem of Listeria_monocytogenes_Finland_1988 (opencobra/cobratoolbox), a genome-scale metabolic model of Listeria monocytogenes: 9 reactions and 4 genes.

1. formate dehydrogenase, EC 1.2.1.2
   NAD+ + Formate => CO2 + NADH  (cytosol)
   Genes: 393127.9.peg.2556 or 393127.9.peg.2554

2. Glycolaldehyde dehydrogenase, EC 1.2.1.21
   H2O + NAD+ + glycolaldehyde => 2 H+ + NADH + glycolate  (cytosol)

3. Glycolate dehydrogenase (NAD)
   NAD+ + glycolate <=> H+ + NADH + glyoxylate  (cytosol)

4. glyoxalate carboligase, EC 4.1.1.47
   H+ + 2 glyoxylate => CO2 + 2-Hydroxy-3-oxopropanoate  (cytosol)

5. tartronate semialdehyde reductase, EC 1.1.1, 1.1.1.60
   H+ + NADH + 2-Hydroxy-3-oxopropanoate <=> NAD+ + D-glycerate  (cytosol)
   Genes: 393127.9.peg.1019

6. tartronate semialdehyde reductase, NADP
   H+ + NADPH + 2-Hydroxy-3-oxopropanoate => NADP+ + D-glycerate  (cytosol)
   Genes: 393127.9.peg.1019

7. Glycolate dehydrogenase (NAD), EC 1.1.1.26, 1.1.1.29, 1.1.1.79
   H+ + NADH + glyoxylate => NAD+ + glycolate  (cytosol)
   Genes: 393127.9.peg.89 and 393127.9.peg.89

8. Glycolate dehydrogenase (NADP), EC 1.1.1.79
   H+ + NADPH + glyoxylate => NADP+ + glycolate  (cytosol)
   Genes: 393127.9.peg.89 and 393127.9.peg.89

9. lacaldehyde reductase (S-propane-1,2-diol forming), EC 1.1.1.77
   H+ + NADH + (S)-lactaldehyde <=> (S)-propane-1,2-diol + NAD+  (cytosol)

Subsystem: Glyoxylate and dicarboxylate metabolism